One subsystem of 2702.446 (emmamglass/bacterialvaginosis_interactions), a genome-scale metabolic model of Gardnerella vaginalis: 4 reactions and 6 genes.
The model file names no subsystems; reactions are grouped by the subsystem or pathway that their identifiers have in BiGG, VMH, KEGG or MetaCyc, so a group may be only a fragment of its pathway.
Identifiers like gva:HMPREF0424_1332 are KEGG genes, often of other species, which seem to stand in for this genome's matching genes.

- Sucrose + H2O ⇌ D-Fructose + ALPHA-D-GLUCOSE in the cytosol. Sucrose Alpha-Glucohydrolase (EC 3.2.1.10, 3.2.1.20, 3.2.1.26), encoded by gva:HMPREF0424_1332 or gwc:GWCH70_0704.
- beta-Lactose + H2O ⇌ beta D-Galactose + ALPHA-D-GLUCOSE in the cytosol. Lactose galactohydrolase (EC 3.2.1.108), encoded by bbf:BBB_0459.
- UDP-glucose ⇌ UDP-galactose in the cytosol. 4-epimerase (EC 5.1.3.2), encoded by gva:HMPREF0424_1119.
- UDP-galactose ⇌ UDP-D-galacto-1,4-furanose in the cytosol. UDP-D-galactopyranose furanomutase (EC 5.4.99.9), encoded by gva:HMPREF0424_1179 or lacy:A4V08_23345.

Genes: gva:HMPREF0424_1332, gwc:GWCH70_0704, gva:HMPREF0424_1179, lacy:A4V08_23345, gva:HMPREF0424_1119, bbf:BBB_0459

Subsystem: Galactose metabolism